RAW264_7_finalmodel (mabouelkheirdepauw/modelwithlactateandacetate): peroxisome
Organism: Mus musculus
7 reactions and 4 genes.

reaction | equation | compartment | EC | gene rule | PMID
FAOXC180x: Beta oxidation of long chain fatty acid | CoA + H2O + NAD+ + O2 + Stearoyl-CoA (n-C18:0CoA) => Acetyl-CoA + Hydrogen peroxide + H+ + NADH + Palmitoyl-CoA (n-C16:0CoA) | peroxisome | - | (Acox1 and Hsd17b4 and Acaa1a) or (Acox1 and Acaa1a and Ehhadh) or (Acaa1a and Acox1 and Ehhadh) or (Hsd17b4 and Acaa1a and Acox1) | -
FAOXC16080x: Beta oxidation of long chain fatty acid | 4 CoA + 4 H2O + 4 NAD+ + 4 O2 + Palmitoyl-CoA (n-C16:0CoA) => 4 Acetyl-CoA + 4 Hydrogen peroxide + 4 H+ + 4 NADH + Octanoyl-CoA (n-C8:0CoA) | peroxisome | - | (Acox1 and Hsd17b4 and Acaa1a) or (Acox1 and Acaa1a and Ehhadh) or (Acaa1a and Acox1 and Ehhadh) or (Hsd17b4 and Acaa1a and Acox1) | -
FAOXC2242046x: Beta oxidation of long chain fatty acid | adrenyl coenzyme A + CoA + H2O + NAD+ + O2 => Acetyl-CoA + C20:4-CoA + Hydrogen peroxide + H+ + NADH | peroxisome | - | (Hsd17b4 and Acaa1a and Acox1) or (Acox1 and Acaa1a and Ehhadh) or (Acaa1a and Acox1 and Ehhadh) or (Acox1 and Hsd17b4 and Acaa1a) | -
FAOXC2252053x: Beta oxidation of long chain fatty acid | CoA + docosa-4;7;10;13;16-pentaenoyl coenzyme A + H2O + NAD+ + O2 => Acetyl-CoA + Hydrogen peroxide + H+ + NADH + timnodonyl coenzyme A | peroxisome | - | (Acox1 and Hsd17b4 and Acaa1a) or (Acaa1a and Acox1 and Ehhadh) or (Acox1 and Acaa1a and Ehhadh) or (Hsd17b4 and Acaa1a and Acox1) | -
FAOXC226205x: Beta oxidation of long chain fatty acid | cervonyl coenzyme A + CoA + H2O + NAD+ => Acetyl-CoA + H+ + NADH + timnodonyl coenzyme A | peroxisome | - | (Hsd17b4 and Acaa1a and Acox1) or (Acox1 and Hsd17b4 and Acaa1a) or (Acaa1a and Acox1 and Ehhadh) or (Acox1 and Acaa1a and Ehhadh) | -
FAOXC240200x: Beta oxidation of long chain fatty acid | 2 CoA + 2 H2O + lignocericyl coenzyme A + 2 NAD+ + 2 O2 => 2 Acetyl-CoA + arachidyl coenzyme A + 2 Hydrogen peroxide + 2 H+ + 2 NADH | peroxisome | - | (Acox1 and Hsd17b4 and Acaa1a) or (Acaa1a and Acox1 and Ehhadh) or (Acox1 and Acaa1a and Ehhadh) or (Hsd17b4 and Acaa1a and Acox1) | -
FAOXC241181x: Beta oxidation of long chain fatty acid | 3 CoA + 3 H2O + 3 NAD+ + nervonyl coenzyme A + 3 O2 => 3 Acetyl-CoA + 3 Hydrogen peroxide + 3 H+ + 3 NADH + Octadecenoyl-CoA (n-C18:1CoA) | peroxisome | - | (Hsd17b4 and Acaa1a and Acox1) or (Acox1 and Acaa1a and Ehhadh) or (Acox1 and Hsd17b4 and Acaa1a) or (Acaa1a and Acox1 and Ehhadh) | -